One subsystem of Lactobacillus reuteri strain KLR3006 (Tjmoutinho/Lactobacillus), a genome-scale metabolic model of Limosilactobacillus reuteri: 12 reactions and 16 genes.
The model file names no subsystems; reactions are grouped by the subsystem or pathway that their identifiers have in BiGG, VMH, KEGG or MetaCyc, so a group may be only a fragment of its pathway.

- ATP + D-Ribulose ⇌ ADP + H+ + D-Ribulose5-phosphate in the cytosol. ATP:D-ribulose 5-phosphotransferase (EC 2.7.1.16, 2.7.1.47), encoded by (1598_._307_._peg_._458 or 1598_._307_._peg_._475) or 1598_._307_._peg_._2042.
- Xylose ⇌ D-Lyxulose in the cytosol. D-xylose aldose-ketose-isomerase (EC 5.3.1.5), encoded by 1598_._307_._peg_._1732 or 1598_._307_._peg_._2218.
- ATP + D-Lyxulose ⇌ ADP + H+ + D-Xylulose5-phosphate in the cytosol. ATP:D-xylulose 5-phosphotransferase (EC 2.7.1.17), encoded by 1598_._307_._peg_._1733.
- L-ribulose-5-phosphate ⇌ D-Xylulose5-phosphate in the cytosol. L-ribulose-5-phosphate 4-epimerase (EC 5.1.3.4), encoded by 1598_._307_._peg_._457.
- UTP + Glucose-1-phosphate ⇌ PPi + UDP-glucose in the cytosol. UTP:alpha-D-glucose-1-phosphate uridylyltransferase (EC 2.7.7.9), encoded by 1598_._307_._peg_._913.
- D-Galacturonate ⇌ D-Tagaturonate in the cytosol. D-Galacturonate aldose-ketose-isomerase (EC 5.3.1.12), encoded by 1598_._307_._peg_._520.
- NADP + L-Lyxitol ⇌ NADPH + H+ + L-Arabinose in the cytosol. L-Arabitol:NADP+ 1-oxidoreductase (EC 1.1.1.21), encoded by 1598_._307_._peg_._1253 or 1598_._307_._peg_._1363 or 1598_._307_._peg_._2349 or 1598_._307_._peg_._934.
- L-Arabinose ⇌ L-Ribulose in the cytosol. L-Arabinose aldose-ketose-isomerase (EC 5.3.1.4), encoded by 1598_._307_._peg_._456.
- ATP + L-Ribulose ⇌ ADP + H+ + L-ribulose-5-phosphate in the cytosol. ATP:L-ribulose 5-phosphotransferase (EC 2.7.1.16), encoded by 1598_._307_._peg_._458 or 1598_._307_._peg_._475.
- L-ribulose-5-phosphate ⇌ L-Xylulose 5-phosphate in the cytosol. L-ribulose-5-phosphate 3-epimerase (EC 5.-.-.-, 5.1.3.1, 5.1.3.22), encoded by 1598_._307_._peg_._1215.
- Glucuronate ⇌ D-Fructuronate in the cytosol. D-glucuronate aldose-ketose-isomerase (EC 5.3.1.12), encoded by 1598_._307_._peg_._520.
- L-Xylulose 1-phosphate ⇌ Glycerone-phosphate + Glycolaldehyde in the cytosol. L-xylulose 1-phosphate glycolaldehyde-lyase (glycerone-phosphate-forming) (EC 4.1.2.19), encoded by 1598_._307_._peg_._1812.

Subsystem: Pentose and glucuronate interconversions